One subsystem of MAGs_co_1157 (ParkinsonLab/ChickenGIT_modeling), a genome-scale metabolic model of an organism or community that the file does not name: 3 reactions and 1 gene.

reaction | equation | compartment | EC | gene rule | PMID
L-serine ammonia-lyase | L-Serine => Pyruvate + NH3 | cytosol | 4.3.1.17, 4.2.1.13 | MAGs_co_1157_fna6_59571_58618 | -
L-Serine hydro-lyase (deaminating) | L-Serine <=> H2O + Dehydroalanine | cytosol | 4.3.1.17, 4.2.1.13 | MAGs_co_1157_fna6_59571_58618 | -
2-Aminoacrylate aminohydrolase | H2O + Dehydroalanine => Pyruvate + NH3 | cytosol | 4.3.1.17, 4.2.1.13 | MAGs_co_1157_fna6_59571_58618 | -

Subsystem: L-serine degradation